A KEGG organism pathway
Organism: Cronobacter sakazakii ATCC 29544 (Prokaryotes > Bacteria > Enterobacteria > Cronobacter)
The steps and any description are KEGG's general ones. This genome's genes are matched to them by orthology.

Reaction sequence 1:
1) L-Aspartate => Iminoaspartate. L-Aspartate + Oxygen <=> Iminoaspartate + Hydrogen peroxide (R00481, EC 1.4.3.16). Catalysed by L-aspartate oxidase: CSK29544_01895.
2) Iminoaspartate => Quinolinate. Quinolinate + 2 H2O + Orthophosphate <=> Iminoaspartate + Glycerone phosphate (R04292, EC 2.5.1.72). Catalysed by quinolinate synthase: CSK29544_03897.
3) Quinolinate => Nicotinate D-ribonucleotide. Nicotinate D-ribonucleotide + Diphosphate + CO2 <=> Quinolinate + 5-Phospho-alpha-D-ribose 1-diphosphate (R03348, EC 2.4.2.19). Catalysed by nicotinate-nucleotide pyrophosphorylase (carboxylating): CSK29544_00152.
4) Nicotinate D-ribonucleotide <=> Deamino-NAD+. ATP + Nicotinate D-ribonucleotide <=> Diphosphate + Deamino-NAD+ (R03005, EC 2.7.7.1, 2.7.7.18). Catalysed by nicotinate-nucleotide adenylyltransferase: CSK29544_03976; HTH-type transcriptional regulator, transcriptional repressor of NAD biosynthesis genes: CSK29544_00298.
5) Deamino-NAD+ => NAD+. ATP + Deamino-NAD+ + Ammonia <=> AMP + Diphosphate + NAD+ (R00189, EC 6.3.1.5). Catalysed by NAD+ synthase: CSK29544_03434.

Further reactions:
- Succinate semialdehyde => Succinate. Succinate semialdehyde + NAD+ + H2O <=> Succinate + NADH + H+ (R00713, EC 1.2.1.16, 1.2.1.24). Catalysed by succinate-semialdehyde dehydrogenase / glutarate-semialdehyde dehydrogenase: CSK29544_00604; succinate-semialdehyde dehydrogenase: CSK29544_03101.
- Succinate semialdehyde => Succinate. Succinate semialdehyde + NADP+ + H2O <=> Succinate + NADPH + H+ (R00714, EC 1.2.1.16, 1.2.1.79). Catalysed by succinate-semialdehyde dehydrogenase / glutarate-semialdehyde dehydrogenase: CSK29544_00604; succinate-semialdehyde dehydrogenase: CSK29544_03101.
- Nicotinate D-ribonucleotide <=> Nicotinate. Nicotinate D-ribonucleotide + Diphosphate + ADP + Orthophosphate <=> Nicotinate + 5-Phospho-alpha-D-ribose 1-diphosphate + ATP + H2O + H+ (R01724, EC 6.3.4.21). Catalysed by nicotinate phosphoribosyltransferase: CSK29544_03718.
- Nicotinate D-ribonucleotide => Nicotinate D-ribonucleoside. Nicotinate D-ribonucleotide + H2O <=> Nicotinate D-ribonucleoside + Orthophosphate (R03346, EC 3.1.3.5). Catalysed by 5'-nucleotidase: CSK29544_03960; 5'/3'-nucleotidase: CSK29544_01793; 5'-nucleotidase / UDP-sugar diphosphatase: CSK29544_04069.
- Nicotinate D-ribonucleoside <=> Nicotinate. Nicotinate D-ribonucleoside + Orthophosphate <=> Nicotinate + alpha-D-Ribose 1-phosphate + H+ (R02295, EC 2.4.2.1). Catalysed by purine-nucleoside phosphorylase: CSK29544_00303.
- Deamino-NAD+ => Nicotinate D-ribonucleotide. Deamino-NAD+ + H2O <=> AMP + Nicotinate D-ribonucleotide (R03004, EC 3.6.1.22, 3.6.1.9). Catalysed by NAD+ diphosphatase: CSK29544_00647; nucleoside triphosphate diphosphatase: CSK29544_01770.
- Nicotinamide => Nicotinate. Nicotinamide + H2O <=> Nicotinate + Ammonia (R01268, EC 3.5.1.19). Catalysed by nicotinamidase/pyrazinamidase: CSK29544_03452.
- NAD+ => Nicotinamide D-ribonucleotide. NAD+ + H2O <=> AMP + Nicotinamide D-ribonucleotide (R00103, EC 3.6.1.22, 3.6.1.9). Catalysed by NAD+ diphosphatase: CSK29544_00647; nucleoside triphosphate diphosphatase: CSK29544_01770.
- Nicotinamide D-ribonucleotide <=> NAD+. ATP + Nicotinamide D-ribonucleotide <=> Diphosphate + NAD+ (R00137, EC 2.7.7.1, 2.7.7.18). Catalysed by nicotinate-nucleotide adenylyltransferase: CSK29544_03976; HTH-type transcriptional regulator, transcriptional repressor of NAD biosynthesis genes: CSK29544_00298.
- NAD+ => NADP+. ATP + NAD+ <=> ADP + NADP+ (R00104, EC 2.7.1.23). Catalysed by NAD+ kinase: CSK29544_01859.
- NAD+ <=> NADP+. NADPH + NAD+ <=> NADP+ + NADH (R00112, EC 1.6.1.1). Catalysed by NAD(P) transhydrogenase: CSK29544_00755.
- NAD+ => Nicotinamide. NAD+ + Histone N6-acetyl-L-lysine + H2O <=> Nicotinamide + Histone-L-lysine + O-Acetyl-ADP-ribose + H+ (R10633, EC 2.3.1.286). Catalysed by NAD-dependent protein deacetylase/lipoamidase: CSK29544_03571.
- NAD+ => Nicotinamide. NAD+ + Protein N6-acetyl-L-lysine + H2O <=> Nicotinamide + Protein lysine + O-Acetyl-ADP-ribose + H+ (R10634, EC 2.3.1.286). Catalysed by NAD-dependent protein deacetylase/lipoamidase: CSK29544_03571.
- NAD+ <=> NADP+. NADPH + NAD+ + H+ <=> NADP+ + NADH + H+ (R13176, EC 7.1.1.1). Catalysed by proton-translocating NAD(P)+ transhydrogenase subunit alpha: CSK29544_03235; proton-translocating NAD(P)+ transhydrogenase subunit beta: CSK29544_03234.
- Nicotinamide D-ribonucleotide <=> Nicotinamide. Nicotinamide D-ribonucleotide + Diphosphate <=> Nicotinamide + 5-Phospho-alpha-D-ribose 1-diphosphate (R01271, EC 2.4.2.12). Catalysed by nicotinamide phosphoribosyltransferase: CSK29544_01268.
- Nicotinamide D-ribonucleotide => Nicotinate D-ribonucleotide. Nicotinamide D-ribonucleotide + H2O <=> Nicotinate D-ribonucleotide + Ammonia (R02322, EC 3.5.1.42). Catalysed by nicotinamide-nucleotide amidase: CSK29544_01813.
- Nicotinamide D-ribonucleotide => Nicotinamide-beta-riboside. Nicotinamide D-ribonucleotide + H2O <=> Nicotinamide-beta-riboside + Orthophosphate (R02323, EC 3.1.3.5). Catalysed by 5'-nucleotidase: CSK29544_03960; 5'/3'-nucleotidase: CSK29544_01793; 5'-nucleotidase / UDP-sugar diphosphatase: CSK29544_04069.
- Nicotinamide-beta-riboside <=> Nicotinamide. Nicotinamide-beta-riboside + Orthophosphate <=> Nicotinamide + alpha-D-Ribose 1-phosphate (R02294, EC 2.4.2.1). Catalysed by purine-nucleoside phosphorylase: CSK29544_00303.
- Nicotinamide-beta-riboside => Nicotinamide D-ribonucleotide. ATP + Nicotinamide-beta-riboside <=> ADP + Nicotinamide D-ribonucleotide (R02324, EC 2.7.1.22). Catalysed by HTH-type transcriptional regulator, transcriptional repressor of NAD biosynthesis genes: CSK29544_00298.

Compounds on the reference map, across all species:
NAD+; NADP+; Pyruvate; Succinate; L-Aspartate; Glycerone phosphate; Fumarate; Nicotinamide; Propanoate; Succinate semialdehyde; Nicotinate; 4-Aminobutanoate; Nicotinamide D-ribonucleotide; Nicotine; Deamino-NAD+; 2,3-Dimethylmaleate; 6-Hydroxynicotinate; (S)-6-Hydroxynicotine; 2,5-Dihydroxypyridine; Nicotinate D-ribonucleotide; 6-Hydroxypseudooxynicotine; Maleic acid; Maleamate; Methylitaconate; 1-Methylnicotinamide; 2-Methyleneglutarate; (R)-6-Hydroxynicotine; 2,6-Dihydroxypyridine; Nicotinamide-beta-riboside; 2,3,6-Trihydroxypyridine; (2R,3S)-2,3-Dimethylmalate; Quinolinate; 6-Oxo-1,4,5,6-tetrahydronicotinate; Nicotinurate; Iminoaspartate; Nicotinate D-ribonucleoside; N1-Methyl-2-pyridone-5-carboxamide; N1-Methyl-4-pyridone-5-carboxamide; 1-Methylpyrrolinium; 2,6-Dihydroxynicotinate; 2,6-Dihydroxypseudooxynicotine; 4-Methylaminobutyrate; 2,6-Dihydroxy-N-methylmyosmine; Blue pigment; 2-Formylglutarate; (R)-Nicotine; (S)-2-(Hydroxymethyl)glutarate; N-Formylmaleamic acid; 4-Oxo-1-(3-pyridyl)-1-butanone; 3-Succinoylpyridine; 6-Hydroxy-3-succinoylpyridine; Pseudooxynicotine; 3,3'-Bipyridine-2,2',5,5',6,6'-hexol; 5-(N-Methyl-4,5-dihydro-1H-pyrrol-2-yl)pyridin-2-ol; N-Methylmyosmine

This pathway is Nicotinate and nicotinamide metabolism - Cronobacter sakazakii ATCC 29544.
KEGG pathway csj00760
Class: Metabolism > Metabolism of cofactors and vitamins

Modules complete in this genome:
- NAD biosynthesis, aspartate => quinolinate => NAD (M00115)

Related pathways:
- Citrate cycle (TCA cycle); Alanine, aspartate and glutamate metabolism; Tryptophan metabolism; Pyruvate metabolism; C5-Branched dibasic acid metabolism
